Exchange and demand reactions in Klebsiella pneumoniae UHKPC05
Subsystem of AGORA2 Klebsiella pneumoniae UHKPC05, a genome-scale metabolic model of Klebsiella pneumoniae UHKPC05, version 2.01. It holds 2 reactions.

Boundary reactions, cytoplasm, leaves the system: N-Methyl-2-oxoglutaramate.
Boundary reactions, extracellular, both ways: mucolactone.